One subsystem of Psychrobacter_sp__A1_bc48__testmultiplegenomes_RAST_fbamodel_SEED_model (TheMEMOLab/SalmonMicrobialGenomeAtlas_SMGA), a genome-scale metabolic model of Psychrobacter sp.: 11 reactions and 16 genes.
The model file names no subsystems; reactions are grouped by the subsystem or pathway that their identifiers have in BiGG, VMH, KEGG or MetaCyc, so a group may be only a fragment of its pathway.

1. (2S,3S)-3-hydroxy-2-methylbutanoyl-CoA:NAD+ oxidoreductase, EC 1.1.1.178, 1.1.1.35
   NAD + 2-methyl-3-hydroxy-butyryl-CoA <-> NADH + H+ + 2-Methylacetoacetyl-CoA  (cytosol_0)
   Genes: (Psychrobacter_sp._A1_bc48__testmultiplegenomes.RAST.CDS.1049 or Psychrobacter_sp._A1_bc48__testmultiplegenomes.RAST.CDS.3011 or Psychrobacter_sp._A1_bc48__testmultiplegenomes.RAST.CDS.1428) and Psychrobacter_sp._A1_bc48__testmultiplegenomes.RAST.CDS.1049

2. acetyl CoA propanoyl CoA 2 C acetyltransferase, EC 2.3.1.16, 2.3.1.9
   Acetyl-CoA + Propionyl-CoA <-> CoA + 2-Methylacetoacetyl-CoA  (cytosol_0)
   Genes: Psychrobacter_sp._A1_bc48__testmultiplegenomes.RAST.CDS.590 or Psychrobacter_sp._A1_bc48__testmultiplegenomes.RAST.CDS.2133 or Psychrobacter_sp._A1_bc48__testmultiplegenomes.RAST.CDS.1048 or Psychrobacter_sp._A1_bc48__testmultiplegenomes.RAST.CDS.3009

3. S 3 Hydroxy 3 methylglutaryl CoA hydro lyase trans 3 methylglutaconyl CoA forming, EC 4.2.1.18
   HMG-CoA <-> H2O + 3-Methylglutaconyl-CoA  (cytosol_0)
   Genes: Psychrobacter_sp._A1_bc48__testmultiplegenomes.RAST.CDS.661

4. L-Isoleucine:2-oxoglutarate aminotransferase, EC 2.6.1.42
   2-Oxoglutarate + L-Isoleucine <-> L-Glutamate + 3MOP  (cytosol_0)
   Genes: Psychrobacter_sp._A1_bc48__testmultiplegenomes.RAST.CDS.2001

5. L-Valine:2-oxoglutarate aminotransferase, EC 2.6.1.42, 2.6.1.6
   2-Oxoglutarate + L-Valine <-> L-Glutamate + 3-Methyl-2-oxobutanoate  (cytosol_0)
   Genes: Psychrobacter_sp._A1_bc48__testmultiplegenomes.RAST.CDS.2001

6. L-Leucine:2-oxoglutarate aminotransferase, EC 2.6.1.42, 2.6.1.6, 2.6.1.67
   2-Oxoglutarate + L-Leucine <-> L-Glutamate + 4MOP  (cytosol_0)
   Genes: Psychrobacter_sp._A1_bc48__testmultiplegenomes.RAST.CDS.2001

7. (S)-3-Hydroxyisobutyryl-CoA hydro-lyase, EC 4.2.1.17
   H2O + Methacrylyl-CoA <-> (S)-3-Hydroxyisobutyryl-CoA  (cytosol_0)
   Genes: Psychrobacter_sp._A1_bc48__testmultiplegenomes.RAST.CDS.2321 or Psychrobacter_sp._A1_bc48__testmultiplegenomes.RAST.CDS.710 or Psychrobacter_sp._A1_bc48__testmultiplegenomes.RAST.CDS.1428 or Psychrobacter_sp._A1_bc48__testmultiplegenomes.RAST.CDS.213 or Psychrobacter_sp._A1_bc48__testmultiplegenomes.RAST.CDS.3011

8. (S)-3-Hydroxyisobutyryl-CoA hydrolase, EC 3.1.2.4
   H2O + (S)-3-Hydroxyisobutyryl-CoA -> CoA + H+ + 3-Hydroxyisobutyrate  (cytosol_0)
   Genes: Psychrobacter_sp._A1_bc48__testmultiplegenomes.RAST.CDS.1540

9. (2S,3S)-3-Hydroxy-2-methylbutanoyl-CoA hydro-liase, EC 4.2.1.17
   2-methyl-3-hydroxy-butyryl-CoA <-> H2O + Tiglyl-CoA  (cytosol_0)
   Genes: Psychrobacter_sp._A1_bc48__testmultiplegenomes.RAST.CDS.1049 or (Psychrobacter_sp._A1_bc48__testmultiplegenomes.RAST.CDS.1428 or Psychrobacter_sp._A1_bc48__testmultiplegenomes.RAST.CDS.213 or Psychrobacter_sp._A1_bc48__testmultiplegenomes.RAST.CDS.3011 or Psychrobacter_sp._A1_bc48__testmultiplegenomes.RAST.CDS.2321 or Psychrobacter_sp._A1_bc48__testmultiplegenomes.RAST.CDS.710)

10. 3-Methylbutanoyl-CoA:(acceptor) 2,3-oxidoreductase, EC 1.3.8.4, 1.3.99.10, 1.3.99.3
   FADH2 + Dimethylacryloyl-CoA -> FAD + H+ + Isovaleryl-CoA  (cytosol_0)
   Genes: Psychrobacter_sp._A1_bc48__testmultiplegenomes.RAST.CDS.664

11. 3-Methylcrotonoyl-CoA:carbon-dioxide ligase (ADP-forming), EC 6.4.1.4
   ATP + H2CO3 + Dimethylacryloyl-CoA -> ADP + Phosphate + H+ + 3-Methylglutaconyl-CoA  (cytosol_0)
   Genes: Psychrobacter_sp._A1_bc48__testmultiplegenomes.RAST.CDS.662 or Psychrobacter_sp._A1_bc48__testmultiplegenomes.RAST.CDS.660

Subsystem: Valine, leucine and isoleucine degradation